AGORA2 Streptococcus pneumoniae SPAR95: CoA synthesis
Organism: Streptococcus pneumoniae SPAR95
9 reactions and 11 genes.

1. acyl-carrier protein synthase (ACPS1), EC 2.7.8.7
   apoprotein + CoA => acyl carrier protein + H+ + adenosine 3,5-bismonophosphate(4-)  (cytosol)
   Genes: SPAR95_RS10955

2. 2 dehydropantoate 2 reductase (DPRr), EC 1.1.1.169
   2-Dehydropantoate + H+ + NADPH <=> NADP+ + (R)-Pantoate  (cytosol)
   Genes: SPAR95_RS05325

3. Pantothenate Kinase (PNTK), EC 2.7.1.33
   ATP + (R)-Pantothenate => D-4-Phosphopantothenate + ADP + H+  (cytosol)
   Genes: 1159212.3.797_7.peg

4. Phosphopantothenate-Cysteine Ligase (PPNCL3), EC 6.3.2.-, 6.3.2.5
   D-4-Phosphopantothenate + ATP + L-cysteine => N-((R)-4-Phosphopantothenoyl)-L-cysteine + AMP + H+ + Diphosphate  (cytosol)
   Genes: SPAR95_RS09350

5. Phosphopantothenoylcysteine Decarboxylase (PPCDC), EC 4.1.1.36
   N-((R)-4-Phosphopantothenoyl)-L-cysteine + H+ => CO2 + Pantetheine 4-phosphate  (cytosol)
   Genes: 1159212.3.1284.peg or 1159212.3.1285.peg

6. Phosphopantetheine Adenylyltransferase (Ec 2.7.7.3) (PTPAT)
   ATP + H+ + Pantetheine 4-phosphate => Dephospho-CoA + Diphosphate  (cytosol)
   Genes: 1159212.3.1946_15.peg or 1159212.3.1947_15.peg or 1159212.3.1948_15.peg

7. Dephospho Coenzyme A Kinase (DPCOAK), EC 2.7.1.24
   ATP + Dephospho-CoA => ADP + CoA + H+  (cytosol)
   Genes: 1159212.3.939_12.peg

8. ATP:Pantothenate 4-Phosphotransferase (r0578), EC 2.7.1.33
   ATP + pantetheine <=> ADP + H+ + Pantetheine 4-phosphate  (cytosol)
   Genes: 1159212.3.797_7.peg

9. (R)-4-Phosphopantothenate:L-Cysteine Ligase Ec:6.3.2.5 (r0671)
   D-4-Phosphopantothenate + CTP + L-cysteine => N-((R)-4-Phosphopantothenoyl)-L-cysteine + CMP + H+ + Diphosphate  (cytosol)
   Genes: 1159212.3.1283.peg